Biotin metabolism in Leptospira interrogans serovar Copenhageni str. Fiocruz L1-130
Subsystem of 267671.5 (emmamglass/PATHGENN), a genome-scale metabolic model of Leptospira interrogans serovar Copenhageni str. Fiocruz L1-130. It holds 6 reactions and 6 genes.
The model file names no subsystems; reactions are grouped by the subsystem or pathway that their identifiers have in BiGG, VMH, KEGG or MetaCyc, so a group may be only a fragment of its pathway.
The model names genes by KEGG entries, such as lil:LA_0832. These are probably homologs, not this organism's own genes.

reaction | equation | compartment | EC | gene rule | PMID
rxn00792_c: Biotin:CoA ligase (AMP-forming) | BIOT + ATP -> Biotinyl-5-AMP + PPi | cytosol | 6.2.1.11, 6.3.4.10, 6.3.4.11 | lil:LA_0832 | -
rxn06864_c: Biotinyl-5'-AMP:apo-[carboxylase] ligase (AMP-forming) | Apo-[carboxylase] + Biotinyl-5-AMP <-> Holo-[carboxylase] + AMP + 2 H+ | cytosol | 6.3.4.10, 6.3.4.11, 6.3.4.15 | lil:LA_0832 | -
rxn16573_c: Pimelyl-[Acyl-Carrier Protein] Methyl Ester Hydrolase | O-[S-(6-methoxycarbonylhexanoyl)pantetheine-4'-phosphoryl]-L-serine(1-) residue + H2O <-> 7-Hydroxy-7-oxoheptanoyl-[acyl-carrier protein] + Methanol | cytosol | 3.1.1.85 | nst:Nstercoris_00483 or baj:BCTU_367 | -
rxn02297_c: 6-Carboxyhexanoyl-Coa:L-Alanine C-Carboxyhexanoyltransferase (Decarboxylating) | Pimeloyl-CoA + L-Alanine + H+ <-> 8-Amino-7-oxononanoate + CoA + CO2 | cytosol | 2.3.1.47 | lil:LA_2140 | -
rxn27779_c: 7,8-diaminonanoate transaminase | 8-Amino-7-oxononanoate + S-Adenosyl-L-methionine <-> S-Adenosyl-4-methylthio-2-oxobutanoate + 7-8-Diaminononanoate | cytosol | 2.6.1.62 | lic:LIC_11778 | -
rxn27785_c: 7,8-Diaminononanoate:carbon-dioxide cyclo-ligase | 7-8-Diaminononanoate + ATP + CO2 -> Dethiobiotin + ADP + Phosphate + 3 H+ | cytosol | 6.3.3.3 | lil:LA_2141 | -